A KEGG organism pathway
Organism: Chlamydia trachomatis L2/25667R (Prokaryotes > Bacteria > Chlamydiota > Chlamydia)
The steps and any description are KEGG's general ones. This genome's genes are matched to them by orthology.
Only part of this genome's gene assignments is listed here.

[Reaction sequence 1]
1. Acetyl-[acyl-carrier protein] + Malonyl-[acyl-carrier protein] => Acetoacetyl-[acp]. Acetyl-[acyl-carrier protein] + Malonyl-[acyl-carrier protein] <=> Acetoacetyl-[acp] + CO2 + Acyl-carrier protein (R04355, EC 2.3.1.179). Catalysed by 3-oxoacyl-[acyl-carrier-protein] synthase II: L225667R_00820.
2. Acetoacetyl-[acp] => (3R)-3-Hydroxybutanoyl-[acyl-carrier protein]. (3R)-3-Hydroxybutanoyl-[acyl-carrier protein] + NADP+ <=> Acetoacetyl-[acp] + NADPH + H+ (R04533, EC 1.1.1.100). Catalysed by 3-oxoacyl-[acyl-carrier protein] reductase: L225667R_00243.
3. (3R)-3-Hydroxybutanoyl-[acyl-carrier protein] => But-2-enoyl-[acyl-carrier protein]. (3R)-3-Hydroxybutanoyl-[acyl-carrier protein] <=> But-2-enoyl-[acyl-carrier protein] + H2O (R04428, EC 4.2.1.59). Catalysed by 3-hydroxyacyl-[acyl-carrier-protein] dehydratase: L225667R_00561.
4. But-2-enoyl-[acyl-carrier protein] => Butyryl-[acp]. Butyryl-[acp] + NAD+ <=> But-2-enoyl-[acyl-carrier protein] + NADH + H+ (R04429, EC 1.3.1.9). Catalysed by enoyl-[acyl-carrier protein] reductase I: L225667R_00105. Alternatively: Butyryl-[acp] + NADP+ <=> But-2-enoyl-[acyl-carrier protein] + NADPH + H+ (R04430, EC 1.3.1.10). Catalysed by enoyl-[acyl-carrier protein] reductase I: L225667R_00105.
5. Butyryl-[acp] + Malonyl-[acyl-carrier protein] => 3-Oxohexanoyl-[acp]. Butyryl-[acp] + Malonyl-[acyl-carrier protein] <=> 3-Oxohexanoyl-[acp] + CO2 + Acyl-carrier protein (R04952, EC 2.3.1.179). Catalysed by 3-oxoacyl-[acyl-carrier-protein] synthase II: L225667R_00820.
6. 3-Oxohexanoyl-[acp] => (3R)-3-Hydroxyhexanoyl-[acyl-carrier protein]. (3R)-3-Hydroxyhexanoyl-[acyl-carrier protein] + NADP+ <=> 3-Oxohexanoyl-[acp] + NADPH + H+ (R04953, EC 1.1.1.100). Catalysed by 3-oxoacyl-[acyl-carrier protein] reductase: L225667R_00243.
7. (3R)-3-Hydroxyhexanoyl-[acyl-carrier protein] => trans-Hex-2-enoyl-[acp]. (3R)-3-Hydroxyhexanoyl-[acyl-carrier protein] <=> trans-Hex-2-enoyl-[acp] + H2O (R04954, EC 4.2.1.59). Catalysed by 3-hydroxyacyl-[acyl-carrier-protein] dehydratase: L225667R_00561.
8. trans-Hex-2-enoyl-[acp] => Hexanoyl-[acp]. Hexanoyl-[acp] + NAD+ <=> trans-Hex-2-enoyl-[acp] + NADH + H+ (R04955, EC 1.3.1.9). Catalysed by enoyl-[acyl-carrier protein] reductase I: L225667R_00105. Alternatively: Hexanoyl-[acp] + NADP+ <=> trans-Hex-2-enoyl-[acp] + NADPH + H+ (R04956, EC 1.3.1.10). Catalysed by enoyl-[acyl-carrier protein] reductase I: L225667R_00105.
9. Hexanoyl-[acp] + Malonyl-[acyl-carrier protein] => 3-Oxooctanoyl-[acp]. Hexanoyl-[acp] + Malonyl-[acyl-carrier protein] <=> 3-Oxooctanoyl-[acp] + CO2 + Acyl-carrier protein (R04957, EC 2.3.1.179). Catalysed by 3-oxoacyl-[acyl-carrier-protein] synthase II: L225667R_00820.
10. 3-Oxooctanoyl-[acp] => (3R)-3-Hydroxyoctanoyl-[acyl-carrier protein]. (3R)-3-Hydroxyoctanoyl-[acyl-carrier protein] + NADP+ <=> 3-Oxooctanoyl-[acp] + NADPH + H+ (R04536, EC 1.1.1.100). Catalysed by 3-oxoacyl-[acyl-carrier protein] reductase: L225667R_00243.
11. (3R)-3-Hydroxyoctanoyl-[acyl-carrier protein] => trans-Oct-2-enoyl-[acp]. (3R)-3-Hydroxyoctanoyl-[acyl-carrier protein] <=> trans-Oct-2-enoyl-[acp] + H2O (R04537, EC 4.2.1.59). Catalysed by 3-hydroxyacyl-[acyl-carrier-protein] dehydratase: L225667R_00561.
12. trans-Oct-2-enoyl-[acp] => Octanoyl-[acp]. Octanoyl-[acp] + NAD+ <=> trans-Oct-2-enoyl-[acp] + NADH + H+ (R04958, EC 1.3.1.9). Catalysed by enoyl-[acyl-carrier protein] reductase I: L225667R_00105. Alternatively: Octanoyl-[acp] + NADP+ <=> trans-Oct-2-enoyl-[acp] + NADPH + H+ (R04959, EC 1.3.1.10). Catalysed by enoyl-[acyl-carrier protein] reductase I: L225667R_00105.
13. Octanoyl-[acp] + Malonyl-[acyl-carrier protein] => 3-Oxodecanoyl-[acp]. Octanoyl-[acp] + Malonyl-[acyl-carrier protein] <=> 3-Oxodecanoyl-[acp] + CO2 + Acyl-carrier protein (R04960, EC 2.3.1.179). Catalysed by 3-oxoacyl-[acyl-carrier-protein] synthase II: L225667R_00820.
14. 3-Oxodecanoyl-[acp] => (3R)-3-Hydroxydecanoyl-[acyl-carrier protein]. (3R)-3-Hydroxydecanoyl-[acyl-carrier protein] + NADP+ <=> 3-Oxodecanoyl-[acp] + NADPH (R04534, EC 1.1.1.100). Catalysed by 3-oxoacyl-[acyl-carrier protein] reductase: L225667R_00243.
15. (3R)-3-Hydroxydecanoyl-[acyl-carrier protein] => trans-Dec-2-enoyl-[acp]. (3R)-3-Hydroxydecanoyl-[acyl-carrier protein] <=> trans-Dec-2-enoyl-[acp] + H2O (R04535, EC 4.2.1.59). Catalysed by 3-hydroxyacyl-[acyl-carrier-protein] dehydratase: L225667R_00561.
16. trans-Dec-2-enoyl-[acp] => Decanoyl-[acp]. Decanoyl-[acp] + NAD+ <=> trans-Dec-2-enoyl-[acp] + NADH + H+ (R04961, EC 1.3.1.9). Catalysed by enoyl-[acyl-carrier protein] reductase I: L225667R_00105. Alternatively: Decanoyl-[acp] + NADP+ <=> trans-Dec-2-enoyl-[acp] + NADPH + H+ (R04962, EC 1.3.1.10). Catalysed by enoyl-[acyl-carrier protein] reductase I: L225667R_00105.
17. Decanoyl-[acp] + Malonyl-[acyl-carrier protein] => 3-Oxododecanoyl-[acp]. Decanoyl-[acp] + Malonyl-[acyl-carrier protein] <=> 3-Oxododecanoyl-[acp] + CO2 + Acyl-carrier protein (R04963, EC 2.3.1.179). Catalysed by 3-oxoacyl-[acyl-carrier-protein] synthase II: L225667R_00820.
18. 3-Oxododecanoyl-[acp] => (3R)-3-Hydroxydodecanoyl-[acyl-carrier protein]. (3R)-3-Hydroxydodecanoyl-[acyl-carrier protein] + NADP+ <=> 3-Oxododecanoyl-[acp] + NADPH + H+ (R04964, EC 1.1.1.100). Catalysed by 3-oxoacyl-[acyl-carrier protein] reductase: L225667R_00243.
19. (3R)-3-Hydroxydodecanoyl-[acyl-carrier protein] => trans-Dodec-2-enoyl-[acp]. (3R)-3-Hydroxydodecanoyl-[acyl-carrier protein] <=> trans-Dodec-2-enoyl-[acp] + H2O (R04965, EC 4.2.1.59). Catalysed by 3-hydroxyacyl-[acyl-carrier-protein] dehydratase: L225667R_00561.
20. trans-Dodec-2-enoyl-[acp] => Dodecanoyl-[acyl-carrier protein]. Dodecanoyl-[acyl-carrier protein] + NAD+ <=> trans-Dodec-2-enoyl-[acp] + NADH + H+ (R04724, EC 1.3.1.9). Catalysed by enoyl-[acyl-carrier protein] reductase I: L225667R_00105. Alternatively: Dodecanoyl-[acyl-carrier protein] + NADP+ <=> trans-Dodec-2-enoyl-[acp] + NADPH + H+ (R04725, EC 1.3.1.10). Catalysed by enoyl-[acyl-carrier protein] reductase I: L225667R_00105.
21. Dodecanoyl-[acyl-carrier protein] + Malonyl-[acyl-carrier protein] => 3-Oxotetradecanoyl-[acp]. Dodecanoyl-[acyl-carrier protein] + Malonyl-[acyl-carrier protein] <=> 3-Oxotetradecanoyl-[acp] + CO2 + Acyl-carrier protein (R04726, EC 2.3.1.179). Catalysed by 3-oxoacyl-[acyl-carrier-protein] synthase II: L225667R_00820.
22. 3-Oxotetradecanoyl-[acp] => (3R)-3-Hydroxytetradecanoyl-[acyl-carrier protein]. (3R)-3-Hydroxytetradecanoyl-[acyl-carrier protein] + NADP+ <=> 3-Oxotetradecanoyl-[acp] + NADPH + H+ (R04566, EC 1.1.1.100). Catalysed by 3-oxoacyl-[acyl-carrier protein] reductase: L225667R_00243.
23. (3R)-3-Hydroxytetradecanoyl-[acyl-carrier protein] => trans-Tetradec-2-enoyl-[acp]. (3R)-3-Hydroxytetradecanoyl-[acyl-carrier protein] <=> trans-Tetradec-2-enoyl-[acp] + H2O (R04568, EC 4.2.1.59). Catalysed by 3-hydroxyacyl-[acyl-carrier-protein] dehydratase: L225667R_00561.
24. trans-Tetradec-2-enoyl-[acp] => Tetradecanoyl-[acp]. Tetradecanoyl-[acp] + NAD+ <=> trans-Tetradec-2-enoyl-[acp] + NADH + H+ (R04966, EC 1.3.1.9). Catalysed by enoyl-[acyl-carrier protein] reductase I: L225667R_00105. Alternatively: Tetradecanoyl-[acp] + NADP+ <=> trans-Tetradec-2-enoyl-[acp] + NADPH + H+ (R04967, EC 1.3.1.10). Catalysed by enoyl-[acyl-carrier protein] reductase I: L225667R_00105.
25. Tetradecanoyl-[acp] + Malonyl-[acyl-carrier protein] => 3-Oxohexadecanoyl-[acp]. Tetradecanoyl-[acp] + Malonyl-[acyl-carrier protein] <=> 3-Oxohexadecanoyl-[acp] + CO2 + Acyl-carrier protein (R04968, EC 2.3.1.179). Catalysed by 3-oxoacyl-[acyl-carrier-protein] synthase II: L225667R_00820.
26. 3-Oxohexadecanoyl-[acp] => (3R)-3-Hydroxypalmitoyl-[acyl-carrier protein]. (3R)-3-Hydroxypalmitoyl-[acyl-carrier protein] + NADP+ <=> 3-Oxohexadecanoyl-[acp] + NADPH + H+ (R04543, EC 1.1.1.100). Catalysed by 3-oxoacyl-[acyl-carrier protein] reductase: L225667R_00243.
27. (3R)-3-Hydroxypalmitoyl-[acyl-carrier protein] => trans-Hexadec-2-enoyl-[acp]. (3R)-3-Hydroxypalmitoyl-[acyl-carrier protein] <=> trans-Hexadec-2-enoyl-[acp] + H2O (R04544, EC 4.2.1.59). Catalysed by 3-hydroxyacyl-[acyl-carrier-protein] dehydratase: L225667R_00561.
28. trans-Hexadec-2-enoyl-[acp] => Hexadecanoyl-[acp]. Hexadecanoyl-[acp] + NAD+ <=> trans-Hexadec-2-enoyl-[acp] + NADH + H+ (R04969, EC 1.3.1.9). Catalysed by enoyl-[acyl-carrier protein] reductase I: L225667R_00105. Alternatively: Hexadecanoyl-[acp] + NADP+ <=> trans-Hexadec-2-enoyl-[acp] + NADPH + H+ (R04970, EC 1.3.1.10). Catalysed by enoyl-[acyl-carrier protein] reductase I: L225667R_00105.

[Reaction sequence 2 (genes listed for only part of it)]
1. Acetyl-CoA => Malonyl-CoA. ATP + Acetyl-CoA + HCO3- <=> ADP + Orthophosphate + Malonyl-CoA (R00742, EC 6.4.1.2). Catalysed by acetyl-CoA carboxylase, biotin carboxylase subunit: L225667R_00126; acetyl-CoA carboxylase carboxyl transferase subunit alpha: L225667R_00271; acetyl-CoA carboxylase carboxyl transferase subunit beta: L225667R_00299; acetyl-CoA carboxylase biotin carboxyl carrier protein: L225667R_00125.
2. Malonyl-CoA => Malonyl-[acyl-carrier protein]. Malonyl-CoA + Acyl-carrier protein <=> CoA + Malonyl-[acyl-carrier protein] (R01626, EC 2.3.1.39). Catalysed by [acyl-carrier-protein] S-malonyltransferase: L225667R_00244.
3. From the substrate of step 1: Acetyl-CoA => Acetyl-[acyl-carrier protein]. Reaction R01624.
4. Acetyl-[acyl-carrier protein] + Malonyl-[acyl-carrier protein] => Acetoacetyl-[acp]. Reaction R04355 (L225667R_00820), as in step 1 of reaction sequence 1.
Alternative to steps 3-4: Acetyl-CoA + Malonyl-[acyl-carrier protein] => Acetoacetyl-[acp]. Acetyl-CoA + Malonyl-[acyl-carrier protein] <=> Acetoacetyl-[acp] + CoA + CO2 (R10707, EC 2.3.1.180). Catalysed by 3-oxoacyl-[acyl-carrier-protein] synthase III: L225667R_00245.

[Further reactions]
Hexadecanoyl-[acp] => 3-Oxostearoyl-[acp]. Hexadecanoyl-[acp] + Malonyl-[acyl-carrier protein] <=> 3-Oxostearoyl-[acp] + Acyl-carrier protein + CO2 (R07762, EC 2.3.1.179). Catalysed by 3-oxoacyl-[acyl-carrier-protein] synthase II: L225667R_00820.
3-Oxostearoyl-[acp] => (3R)-3-Hydroxyoctadecanoyl-[acyl-carrier protein]. 3-Oxostearoyl-[acp] + NADPH + H+ <=> (3R)-3-Hydroxyoctadecanoyl-[acyl-carrier protein] + NADP+ (R07763, EC 1.1.1.100). Catalysed by 3-oxoacyl-[acyl-carrier protein] reductase: L225667R_00243.
(3R)-3-Hydroxyoctadecanoyl-[acyl-carrier protein] => (2E)-Octadecenoyl-[acp]. (3R)-3-Hydroxyoctadecanoyl-[acyl-carrier protein] <=> (2E)-Octadecenoyl-[acp] + H2O (R07764, EC 2.3.1.-, 4.2.1.-). Catalysed by 3-hydroxyacyl-[acyl-carrier-protein] dehydratase: L225667R_00561.
(2E)-Octadecenoyl-[acp] => Octadecanoyl-[acyl-carrier protein]. (2E)-Octadecenoyl-[acp] + NADH + H+ <=> Octadecanoyl-[acyl-carrier protein] + NAD+ (R07765, EC 1.3.1.9). Catalysed by enoyl-[acyl-carrier protein] reductase I: L225667R_00105.

Name of this pathway: Fatty acid metabolism - Chlamydia trachomatis L2/25667R
KEGG pathway ctrr01212
Class: Pathway map

[Modules complete in this genome]
Fatty acid biosynthesis, initiation (M00082)
Fatty acid biosynthesis, elongation (M00083)
